metaCycRxns (SysBioChalmers/RAVEN): 4-methylcatechol degradation (ortho cleavage)
Organism: an organism or community that the file does not name
7 reactions.

reaction | equation | compartment | EC | gene rule | PMID
5.4.99.14-RXN: 4-Carboxymethyl-4-methylbut-2-en-1,4-olide methylmutase | 4-Methylmuconolactone → 3-Methylmuconolactone | several | 5.4.99.14 | - | -
RXN-10082: 3-methyl-5-oxo-2,5-dihydrofuran-2-acetate delta3-delat2-isomerase | 3-Methylmuconolactone → 4-Methyl-3-oxoadipate-enol-lactone | several | 5.3.3.4 | - | -
RXN-10083: R09226 | 4-Methyl-3-oxoadipate-enol-lactone + H2O → 4-Methyl-3-oxoadipate + H+ | several | 3.1.1.24 | - | 9461415
RXN-10085 | 4-Methyl-3-oxoadipate + Succinyl-CoA → 4-methyl-3-ketoadipyl-CoA + Succinate | several | 2.8.3.6 | - | 4040904
RXN-10086 | CoA + 4-methyl-3-ketoadipyl-CoA → Acetyl-CoA + (2S)-Methylsuccinyl-CoA | several | 2.3.1.174 | - | -
RXN-10081: 4-Methylmuconolactone lyase (decyclizing) | 4-Methylmuconolactone ⇌ 3-Methyl-cis,cis-muconate + H+ | several | 5.5.1.7 | - | -
RXN-10080: 4-Methylcatechol:oxygen 1,2-oxidoreductase(decyclizing) | 4-Methylcatechol + O2 → 3-Methyl-cis,cis-muconate + 2 H+ | several | - | - | 17172348